iMM1415 (pascalaldo/bigg_models_data), a genome-scale metabolic model of Mus musculus: subsystems with one or two reactions

Heme Degradation
1. Heme oxygenase 1, EC 1.14.99.3
   3 NADPH + Protoheme C34H30FeN4O4 + 5 H+ + 3 O2 => 3 H2O + Biliverdin cytosol + Fe2+ + 3 NADP+ + Carbon monoxide  (cytosol)
   Genes: (Hmox1) or (Hmox2)
2. Nad(p)h biliverdin reductase, EC 1.3.1.24
   Biliverdin cytosol + NADPH + H+ => NADP+ + Bilirubin cytosol  (cytosol)
   Genes: (Blvrb) or (Blvra)

Vitamin B12 Metabolism
1. NADH:cob(III)alamine oxidoreductase, EC 1.16.1.3
   NADH + H+ + 2 Aquacob(III)alamin => 2 H2O + 2 Cob II alamin C62H88CoN13O14P + NAD+  (cytosol)
2. Cob(I)alamin adenosyltransferase, mitochondrial, EC 2.5.1.17
   H+ + ATP C10H12N5O13P3 + Cob(I)alamin <=> Inorganic triphosphate + Adenosylcobalamin  (mitochondrion)
   Genes: Mmaa

D-arg and D-orn metabolism
1. D-arginine oxidase, perixosomal, EC 1.4.3.3
   O2 + H2O + D-Arginine => Ammonium + 2-Oxoarginine + Hydrogen peroxide  (peroxisome)
   Genes: Dao
2. D-ornithine oxidase, perixosomal, EC 1.4.3.3
   D-Ornithine + O2 + H2O => 5-Amino-2-oxopentanoate + Ammonium + Hydrogen peroxide  (peroxisome)
   Genes: Dao

Tyr, Phe, Trp Biosynthesis
1. L-Phenylalanine,tetrahydrobiopterin:oxygen oxidoreductase (4-hydroxylating)
   O2 + Tetrahydrobiopterin + L-Phenylalanine => L-Tyrosine + Tetrahydrobiopterin-4a-carbinolamine  (cytosol)
   Genes: Pah

Others
1. Inorganic triphosphatase, EC 3.6.1.25
   Inorganic triphosphate + H2O => Phosphate + Diphosphate + H+  (cytosol)
2. Inorganic triphosphatase, mitochondrial, EC 3.6.1.25
   Inorganic triphosphate + H2O => Diphosphate + H+ + Phosphate  (mitochondrion)

Stilbene, coumarine and lignin biosynthesis
1. 4-Coumarate:oxygen oxidoreductase
   2 Trans 4 Hydroxycinnamate C9H7O3 + O2 => 2 3,4-Dihydroxy-trans-cinnamate  (cytosol)
   Genes: Tyr